# Biosynthesis of secondary metabolites - Pigmentibacter sp. JX0631 (part 2 of 2)
KEGG pathway pij01110
Organism: Pigmentibacter sp. JX0631 (Prokaryotes > Bacteria > Bdellovibrionota > Pigmentibacter)
Genes are placed on KEGG's reference pathway by orthology. The organism may not use every step.

Further reactions
* 4-Coumaryl alcohol <=> p-Hydroxyphenyl lignin (R04007, EC 1.11.1.21). Catalysed by catalase-peroxidase: katG.
* Dimethylallyl diphosphate <=> tRNA containing 6-isopentenyladenosine. Dimethylallyl diphosphate + tRNA adenine <=> Diphosphate + tRNA containing 6-isopentenyladenosine (R01122, EC 2.5.1.75). Catalysed by tRNA dimethylallyltransferase: miaA (QEJ31_13875).
* L-Valine <=> 3-Methyl-2-oxobutanoic acid. L-Valine + H2O + NAD+ <=> 3-Methyl-2-oxobutanoic acid + Ammonia + NADH + H+ (R01434, EC 1.4.1.9). Catalysed by leucine dehydrogenase: QEJ31_13590.
* L-Isoleucine <=> (S)-3-Methyl-2-oxopentanoic acid. L-Isoleucine + NAD+ + H2O <=> (S)-3-Methyl-2-oxopentanoic acid + Ammonia + NADH + H+ (R02196, EC 1.4.1.9). Catalysed by leucine dehydrogenase: QEJ31_13590.
* L-Histidine <=> Histamine. L-Histidine <=> Histamine + CO2 (R01167, EC 4.1.1.22). Catalysed by histidine decarboxylase: QEJ31_05820, QEJ31_10230, QEJ31_14785.
* 2-Oxoglutarate <=> Succinyl-CoA. 2-Oxoglutarate + CoA + NAD+ <=> Succinyl-CoA + CO2 + NADH + H+ (R08549, EC 1.2.1.105). Catalysed by 2-oxoglutarate dehydrogenase E1 component: QEJ31_14005; dihydrolipoyl dehydrogenase: lpdA.
* L-Glutamate <=> L-Glutamyl 5-phosphate. ATP + L-Glutamate <=> ADP + L-Glutamyl 5-phosphate (R00239, EC 2.7.2.11). Catalysed by glutamate 5-kinase: proB (QEJ31_04760).
* Uroporphyrinogen I <=> Coproporphyrinogen I. Uroporphyrinogen I <=> Coproporphyrinogen I + 4 CO2 (R04972, EC 4.1.1.37). Catalysed by uroporphyrinogen decarboxylase: hemE.
* Coproporphyrinogen III <=> Coproporphyrin III. Coproporphyrinogen III + 3 Oxygen <=> Coproporphyrin III + 3 Hydrogen peroxide (R04178, EC 1.3.3.15). Catalysed by protoporphyrinogen/coproporphyrinogen III oxidase: hemG.
* Heme <=> Heme O. Heme + H2O + trans,trans-Farnesyl diphosphate <=> Heme O + Diphosphate (R07411, EC 2.5.1.141). Catalysed by heme o synthase: cyoE (QEJ31_06880).
* Heme O <=> Heme A. Heme O + H2O + 2 Acceptor <=> Heme A + 2 Reduced acceptor (R07412, EC 1.17.99.9). Catalysed by heme a synthase: QEJ31_07925.
* 3-Phospho-D-glycerate <=> 3-Phospho-D-glyceroyl phosphate. ATP + 3-Phospho-D-glycerate <=> ADP + 3-Phospho-D-glyceroyl phosphate (R01512, EC 2.7.2.3). Catalysed by phosphoglycerate kinase: QEJ31_01355.
* 3-Phospho-D-glycerate <=> 3-Phosphonooxypyruvate. 3-Phospho-D-glycerate + NAD+ <=> 3-Phosphonooxypyruvate + NADH + H+ (R01513, EC 1.1.1.95). Catalysed by D-3-phosphoglycerate dehydrogenase / 2-oxoglutarate reductase: serA (QEJ31_13335).
* L-Serine <=> Pyruvate. L-Serine <=> Pyruvate + Ammonia (R00220, EC 4.3.1.19). Catalysed by threonine dehydratase: QEJ31_13805.
* O-Phospho-L-serine <=> 3-Phosphonooxypyruvate. O-Phospho-L-serine + 2-Oxoglutarate <=> 3-Phosphonooxypyruvate + L-Glutamate (R04173, EC 2.6.1.52). Catalysed by phosphoserine aminotransferase: serC (QEJ31_05365).
* L-Cystathionine <=> L-Cysteine. L-Cystathionine + H2O <=> L-Cysteine + Ammonia + 2-Oxobutanoate (R01001, EC 4.4.1.1). Catalysed by cystathionine gamma-lyase: QEJ31_06180.
* L-Cystathionine <=> L-Homocysteine. L-Cystathionine + H2O <=> L-Homocysteine + Ammonia + Pyruvate (R01286, EC 4.4.1.13). Catalysed by cysteine-S-conjugate beta-lyase: QEJ31_08310.
* L-Homocysteine <=> L-Methionine. 5-Methyltetrahydrofolate + L-Homocysteine <=> Tetrahydrofolate + L-Methionine (R00946, EC 2.1.1.13). Catalysed by 5-methyltetrahydrofolate--homocysteine methyltransferase: metH (QEJ31_12630); methionine synthase / methylenetetrahydrofolate reductase (NADH): QEJ31_12640.
* 2-Oxo-5-methylthiopentanoic acid <=> Homomethionine. 2-Oxo-5-methylthiopentanoic acid + L-Amino acid <=> Homomethionine + 2-Oxo acid (R08622, EC 2.6.1.-). Catalysed by branched-chain amino acid aminotransferase: QEJ31_10060, QEJ31_13000.
* L-Homocysteine <=> L-Methionine. 5-Methyltetrahydropteroyltri-L-glutamate + L-Homocysteine <=> Tetrahydropteroyltri-L-glutamate + L-Methionine (R04405, EC 2.1.1.14). Catalysed by 5-methyltetrahydropteroyltriglutamate--homocysteine methyltransferase: metE (QEJ31_11690).
* D-Glycerate <=> 2-Phospho-D-glycerate. D-Glycerate + ATP <=> 2-Phospho-D-glycerate + ADP (R08572, EC 2.7.1.165). Catalysed by glycerate 2-kinase: QEJ31_10640.
* 2-Phospho-D-glycerate <=> Phosphoenolpyruvate. 2-Phospho-D-glycerate <=> Phosphoenolpyruvate + H2O (R00658, EC 4.2.1.11). Catalysed by enolase 1/2/3: eno (QEJ31_04795).
* 2-Phospho-D-glycerate <=> 3-Phospho-D-glycerate (R01518, EC 5.4.2.12). Catalysed by 2,3-bisphosphoglycerate-independent phosphoglycerate mutase: gpmI (QEJ31_11895).
* Ammonia <=> L-Glutamine. L-Glutamine + H2O <=> L-Glutamate + Ammonia (R00256, EC 3.5.1.2, 6.3.5.5). Catalysed by carbamoyl-phosphate synthase large subunit: carB; carbamoyl-phosphate synthase small subunit: carA; phosphoribosylformylglycinamidine synthase subunit PurQ / glutaminase: QEJ31_12850.
* L-Proline <=> (S)-1-Pyrroline-5-carboxylate. L-Proline + NAD+ <=> (S)-1-Pyrroline-5-carboxylate + NADH + H+ (R01248, EC 1.5.1.2). Catalysed by pyrroline-5-carboxylate reductase: proC (QEJ31_03660).
* L-Proline <=> (S)-1-Pyrroline-5-carboxylate. L-Proline + NADP+ <=> (S)-1-Pyrroline-5-carboxylate + NADPH + H+ (R01251, EC 1.5.1.2). Catalysed by pyrroline-5-carboxylate reductase: proC.
* L-Proline <=> (S)-1-Pyrroline-5-carboxylate. L-Proline + Quinone <=> (S)-1-Pyrroline-5-carboxylate + Hydroquinone (R01253, EC 1.5.5.2). Catalysed by proline dehydrogenase: QEJ31_11975.
* ATP + Glycerol <=> ADP + sn-Glycerol 3-phosphate (R00847, EC 2.7.1.30). Catalysed by glycerol kinase: glpK (QEJ31_15645).
* Links Triacylglycerol and 1,2-Diacyl-sn-glycerol. Triacylglycerol + H2O <=> 1,2-Diacyl-sn-glycerol + Fatty acid (R02250, EC 3.1.1.3). Catalysed by triacylglycerol lipase: QEJ31_14210.
* CDP-diacylglycerol <=> Phosphatidylserine. CDP-diacylglycerol + L-Serine <=> CMP + Phosphatidylserine (R01800, EC 2.7.8.8). Catalysed by CDP-diacylglycerol---serine O-phosphatidyltransferase: pssA (QEJ31_01265).
* Phosphatidylserine <=> Phosphatidylethanolamine. Phosphatidylserine <=> Phosphatidylethanolamine + CO2 (R02055, EC 4.1.1.65). Catalysed by phosphatidylserine decarboxylase: asd (QEJ31_06500).
* Phosphatidate <=> CDP-diacylglycerol. CTP + Phosphatidate <=> Diphosphate + CDP-diacylglycerol (R01799, EC 2.7.7.41). Catalysed by phosphatidate cytidylyltransferase: QEJ31_11590.
* Phosphatidate <=> 1-Acyl-sn-glycerol 3-phosphate. Phosphatidate + CoA <=> 1-Acyl-sn-glycerol 3-phosphate + Acyl-CoA (R02241, EC 2.3.1.51). Catalysed by 1-acyl-sn-glycerol-3-phosphate acyltransferase: QEJ31_09375, QEJ31_14025.
* Phosphatidylcholine <=> 1,2-Diacyl-sn-glycerol. Phosphatidylcholine + H2O <=> 1,2-Diacyl-sn-glycerol + Choline phosphate (R01312, EC 3.1.4.3). Catalysed by phospholipase C: QEJ31_02555.
* Phosphatidylethanolamine <=> 1,2-Diacyl-sn-glycerol. Phosphatidylethanolamine + H2O <=> 1,2-Diacyl-sn-glycerol + Ethanolamine phosphate (R02052, EC 3.1.4.3). Catalysed by phospholipase C: QEJ31_02555.
* ADP <=> ATP. ATP + NDP <=> ADP + Nucleoside triphosphate (R00331, EC 2.7.4.6). Catalysed by nucleoside-diphosphate kinase: ndk (QEJ31_06910).
* L-Ornithine <=> L-Glutamate 5-semialdehyde. L-Ornithine + 2-Oxoglutarate <=> L-Glutamate 5-semialdehyde + L-Glutamate (R00667, EC 2.6.1.13). Catalysed by ornithine--oxo-acid transaminase: rocD (QEJ31_04020).
* L-Glutamate 5-semialdehyde <=> L-Glutamyl 5-phosphate. L-Glutamate 5-semialdehyde + Orthophosphate + NADP+ <=> L-Glutamyl 5-phosphate + NADPH + H+ (R03313, EC 1.2.1.41). Catalysed by glutamate-5-semialdehyde dehydrogenase: QEJ31_04765.
* S-Adenosylmethioninamine + Putrescine <=> Spermidine. S-Adenosylmethioninamine + Putrescine <=> 5'-Methylthioadenosine + Spermidine (R01920, EC 2.5.1.16). Catalysed by spermidine synthase: speE (QEJ31_09385), QEJ31_10310, QEJ31_12355.
* sn-Glycerol 3-phosphate <=> Glycerone phosphate. sn-Glycerol 3-phosphate + NAD+ <=> Glycerone phosphate + NADH + H+ (R00842, EC 1.1.1.94). Catalysed by glycerol-3-phosphate dehydrogenase (NAD(P)+): QEJ31_10755.
* sn-Glycerol 3-phosphate <=> Glycerone phosphate. sn-Glycerol 3-phosphate + NADP+ <=> Glycerone phosphate + NADPH + H+ (R00844, EC 1.1.1.94). Catalysed by glycerol-3-phosphate dehydrogenase (NAD(P)+): QEJ31_10755.
* sn-Glycerol 3-phosphate <=> Glycerone phosphate. sn-Glycerol 3-phosphate + FAD <=> Glycerone phosphate + FADH2 (R00848, EC 1.1.5.3). Catalysed by glycerol-3-phosphate dehydrogenase: QEJ31_12445.
* sn-Glycerol 3-phosphate <=> 1-Acyl-sn-glycerol 3-phosphate. sn-Glycerol 3-phosphate + Acyl-CoA <=> 1-Acyl-sn-glycerol 3-phosphate + CoA (R00851, EC 2.3.1.15). Catalysed by glycerol-3-phosphate O-acyltransferase: QEJ31_11445.
* D-Ribulose 5-phosphate <=> D-Xylulose 5-phosphate (R01529, EC 5.1.3.1). Catalysed by ribulose-phosphate 3-epimerase: rpe (QEJ31_07140).
* 2-Polyprenyl-6-methoxy-1,4-benzoquinone <=> 2-Polyprenyl-3-methyl-6-methoxy-1,4-benzoquinone. 2-Polyprenyl-6-methoxy-1,4-benzoquinone + S-Adenosyl-L-methionine <=> 2-Polyprenyl-3-methyl-6-methoxy-1,4-benzoquinone + S-Adenosyl-L-homocysteine (R08774). Catalysed by demethylmenaquinone methyltransferase / 2-methoxy-6-polyprenyl-1,4-benzoquinol methylase: QEJ31_02380, ubiE.
* D-Fructose 6-phosphate <=> D-Fructose 1,6-bisphosphate. ATP + D-Fructose 6-phosphate <=> ADP + D-Fructose 1,6-bisphosphate (R00756, EC 2.7.1.11). Catalysed by 6-phosphofructokinase 1: QEJ31_10100; ATP-dependent phosphofructokinase / diphosphate-dependent phosphofructokinase: QEJ31_01225.
* D-Fructose 1,6-bisphosphate <=> Glycerone phosphate + D-Glyceraldehyde 3-phosphate (R01068, EC 4.1.2.13). Catalysed by fructose-bisphosphate aldolase, class II: fba (QEJ31_02430).
* D-Glyceraldehyde 3-phosphate <=> Glycerone phosphate (R01015, EC 5.3.1.1). Catalysed by triosephosphate isomerase (TIM): tpiA (QEJ31_01350).
* D-Glyceraldehyde 3-phosphate <=> 3-Phospho-D-glyceroyl phosphate. D-Glyceraldehyde 3-phosphate + Orthophosphate + NAD+ <=> 3-Phospho-D-glyceroyl phosphate + NADH + H+ (R01061, EC 1.2.1.12). Catalysed by glyceraldehyde 3-phosphate dehydrogenase (phosphorylating): gap (QEJ31_13520).
* D-Glyceraldehyde 3-phosphate + D-Fructose 6-phosphate <=> D-Erythrose 4-phosphate + D-Xylulose 5-phosphate. D-Fructose 6-phosphate + D-Glyceraldehyde 3-phosphate <=> D-Erythrose 4-phosphate + D-Xylulose 5-phosphate (R01067, EC 2.2.1.1). Catalysed by transketolase: QEJ31_04340, QEJ31_04345, tkt (QEJ31_15610).
* D-Glyceraldehyde 3-phosphate + Sedoheptulose 7-phosphate <=> D-Xylulose 5-phosphate + D-Ribose 5-phosphate. Sedoheptulose 7-phosphate + D-Glyceraldehyde 3-phosphate <=> D-Ribose 5-phosphate + D-Xylulose 5-phosphate (R01641, EC 2.2.1.1). Catalysed by transketolase: QEJ31_04340, QEJ31_04345, tkt.
* D-Ribose 5-phosphate <=> 5-Phospho-alpha-D-ribose 1-diphosphate. ATP + D-Ribose 5-phosphate <=> AMP + 5-Phospho-alpha-D-ribose 1-diphosphate (R01049, EC 2.7.6.1). Catalysed by ribose-phosphate pyrophosphokinase: QEJ31_00345.
* D-Ribose 5-phosphate <=> D-Ribulose 5-phosphate (R01056, EC 5.3.1.6). Catalysed by ribose 5-phosphate isomerase B: rpiB (QEJ31_10650).
* D-Glyceraldehyde 3-phosphate + Sedoheptulose 7-phosphate <=> D-Erythrose 4-phosphate + D-Fructose 6-phosphate. Sedoheptulose 7-phosphate + D-Glyceraldehyde 3-phosphate <=> D-Erythrose 4-phosphate + D-Fructose 6-phosphate (R08575, EC 2.2.1.2). Catalysed by transaldolase: fsa (QEJ31_07275).
* D-Fructose 6-phosphate <=> D-Fructose 1,6-bisphosphate. Diphosphate + D-Fructose 6-phosphate <=> Orthophosphate + D-Fructose 1,6-bisphosphate (R00764, EC 2.7.1.90). Catalysed by ATP-dependent phosphofructokinase / diphosphate-dependent phosphofructokinase: QEJ31_01225.
* 2-Oxoadipate <=> Glutaryl-CoA. 2-Oxoadipate + CoA + NAD+ <=> Glutaryl-CoA + CO2 + NADH + H+ (R01933, EC 1.2.1.-). Catalysed by dihydrolipoyl dehydrogenase: lpdA.
* Glutaryl-CoA <=> Crotonoyl-CoA. Glutaryl-CoA + Electron-transferring flavoprotein <=> Crotonoyl-CoA + Reduced electron-transferring flavoprotein + CO2 (R02488, EC 1.3.8.6). Catalysed by glutaryl-CoA dehydrogenase: QEJ31_11175.
* Indole <=> L-Tryptophan. L-Serine + Indole <=> L-Tryptophan + H2O (R00674, EC 4.2.1.20). Catalysed by tryptophan synthase alpha chain: trpA; tryptophan synthase beta chain: trpB.
* S-Adenosyl-L-methionine <=> S-Adenosylmethioninamine. S-Adenosyl-L-methionine + H+ <=> S-Adenosylmethioninamine + CO2 (R00178, EC 4.1.1.50). Catalysed by S-adenosylmethionine decarboxylase: QEJ31_01170.
* L-Arginine <=> L-Citrulline. L-Arginine + H2O <=> L-Citrulline + Ammonia (R00552, EC 3.5.3.6). Catalysed by arginine deiminase: QEJ31_10575.
* L-Arginine <=> Agmatine. L-Arginine <=> Agmatine + CO2 (R00566, EC 4.1.1.19). Catalysed by arginine decarboxylase: speA (QEJ31_13185).
* Agmatine <=> N-Carbamoylputrescine. Agmatine + H2O <=> N-Carbamoylputrescine + Ammonia (R01416, EC 3.5.3.12). Catalysed by agmatine deiminase: QEJ31_05570.
* Propanoyl-CoA <=> (S)-Methylmalonyl-CoA. ATP + Propanoyl-CoA + HCO3- <=> ADP + Orthophosphate + (S)-Methylmalonyl-CoA (R01859, EC 6.4.1.3). Catalysed by propionyl-CoA carboxylase beta subunit: QEJ31_05210.
* Isocitrate <=> Oxalosuccinate. Isocitrate + NADP+ <=> Oxalosuccinate + NADPH + H+ (R01899, EC 1.1.1.42). Catalysed by isocitrate dehydrogenase: icd (QEJ31_07730).
* Oxalosuccinate <=> 2-Oxoglutarate. Oxalosuccinate <=> 2-Oxoglutarate + CO2 (R00268, EC 1.1.1.42). Catalysed by isocitrate dehydrogenase: icd.
* (S)-Malate <=> Fumarate. (S)-Malate <=> Fumarate + H2O (R01082, EC 4.2.1.2). Catalysed by fumarate hydratase, class II: fumC (QEJ31_04535).
* D-Glucose 1-phosphate <=> alpha-D-Glucose 6-phosphate (R00959, EC 5.4.2.2). Catalysed by phosphoglucomutase: QEJ31_11195.
* alpha-D-Glucose 6-phosphate <=> beta-D-Glucose 6-phosphate (R02739, EC 5.3.1.9). Catalysed by glucose-6-phosphate isomerase: QEJ31_13300.
* alpha-D-Glucose 6-phosphate <=> beta-D-Fructose 6-phosphate (R02740, EC 5.3.1.9). Catalysed by glucose-6-phosphate isomerase: QEJ31_13300.
* alpha-D-Glucose 6-phosphate <=> D-Fructose 6-phosphate (R13199, EC 5.3.1.9). Catalysed by glucose-6-phosphate isomerase: QEJ31_13300.
* D-Glucose 1-phosphate <=> D-Glucose 6-phosphate (R08639, EC 5.4.2.2). Catalysed by phosphoglucomutase: QEJ31_11195.
* D-Glucose <=> D-Glucono-1,5-lactone. D-Glucose + Quinone <=> D-Glucono-1,5-lactone + Hydroquinone (R00305, EC 1.1.5.9). Catalysed by glucose dehydrogenase: QEJ31_08015.
* D-Glucose 6-phosphate <=> D-Fructose 6-phosphate (R00771, EC 5.3.1.9). Catalysed by glucose-6-phosphate isomerase: QEJ31_13300.
* 1D-myo-Inositol 3-phosphate <=> myo-Inositol. 1D-myo-Inositol 3-phosphate + H2O <=> myo-Inositol + Orthophosphate (R01187, EC 3.1.3.25). Catalysed by myo-inositol-1(or 4)-monophosphatase: QEJ31_02445.
* Starch <=> D-Glucose 1-phosphate. Starch + Orthophosphate <=> Amylose + D-Glucose 1-phosphate (R02111, EC 2.4.1.1). Catalysed by glycogen phosphorylase: glgP (QEJ31_00720).
* Starch <=> Maltose + Dextrin. Starch <=> Dextrin + Maltose (R02112, EC 3.2.1.1). Catalysed by alpha-amylase: QEJ31_00730.
* Maltodextrin <=> Maltose. Maltodextrin + H2O <=> Maltose (R11262, EC 3.2.1.1). Catalysed by alpha-amylase: QEJ31_00730.
* Succinate <=> Succinyl-CoA. ATP + Succinate + CoA <=> ADP + Orthophosphate + Succinyl-CoA (R00405, EC 6.2.1.5). Catalysed by succinyl-CoA synthetase alpha subunit: sucD (QEJ31_06785); succinyl-CoA synthetase beta subunit: sucC (QEJ31_06780).
* Succinate <=> Fumarate. Quinone + Succinate <=> Hydroquinone + Fumarate (R02164, EC 1.3.5.1). Catalysed by succinate dehydrogenase flavoprotein subunit: QEJ31_05295, QEJ31_09835; succinate dehydrogenase iron-sulfur subunit: QEJ31_05290; succinate dehydrogenase cytochrome b subunit: QEJ31_05300.
* L-Threonine <=> Glycine. L-Threonine <=> Glycine + Acetaldehyde (R00751, EC 4.1.2.48). Catalysed by threonine aldolase: QEJ31_10480.
* L-Threonine <=> 2-Oxobutanoate. L-Threonine <=> 2-Oxobutanoate + Ammonia (R00996, EC 4.3.1.19). Catalysed by threonine dehydratase: QEJ31_13805.
* Fe-coproporphyrin III <=> Coproporphyrin III. Fe-coproporphyrin III + 2 H+ <=> Coproporphyrin III + Fe2+ (R11329, EC 4.99.1.9). Catalysed by protoporphyrin/coproporphyrin ferrochelatase: hemH.
* Aminofructose 6-phosphate <=> Iminoerythrose 4-phosphate. Aminofructose 6-phosphate + D-Ribose 5-phosphate <=> Iminoerythrose 4-phosphate + Sedoheptulose 7-phosphate (R06590, EC 2.2.1.1). Catalysed by transketolase: QEJ31_04340, QEJ31_04345, tkt.
* 4,4'-Diaponeurosporene <=> 4,4'-Diaponeurosporenic acid. 4,4'-Diaponeurosporene + 3 Reduced acceptor + 3 Oxygen <=> 4,4'-Diaponeurosporenic acid + 3 Acceptor + 4 H2O (R07654). Catalysed by diapolycopene oxygenase: QEJ31_08545.
* 4,4'-Diapolycopene <=> 4,4'-Diapolycopenedial. 4,4'-Diapolycopene + 4 Reduced acceptor + 4 Oxygen <=> 4,4'-Diapolycopenedial + 4 Acceptor + 6 H2O (R09671, EC 1.14.99.44). Catalysed by diapolycopene oxygenase: QEJ31_08545.
* AMP <=> ADP. ATP + AMP <=> 2 ADP (R00127, EC 2.7.4.3). Catalysed by adenylate kinase: QEJ31_02355, QEJ31_03945.
* IMP <=> 1-(5'-Phosphoribosyl)-5-formamido-4-imidazolecarboxamide. IMP + H2O <=> 1-(5'-Phosphoribosyl)-5-formamido-4-imidazolecarboxamide (R01127, EC 3.5.4.10). Catalysed by phosphoribosylaminoimidazolecarboxamide formyltransferase / IMP cyclohydrolase: purH (QEJ31_04995).
* IMP <=> Xanthosine 5'-phosphate. IMP + NAD+ + H2O <=> Xanthosine 5'-phosphate + NADH + H+ (R01130, EC 1.1.1.205). Catalysed by IMP dehydrogenase: guaB (QEJ31_06305).
* Xanthosine 5'-phosphate <=> Xanthine. Xanthosine 5'-phosphate + Diphosphate <=> Xanthine + 5-Phospho-alpha-D-ribose 1-diphosphate (R02142, EC 2.4.2.8). Catalysed by hypoxanthine phosphoribosyltransferase: hpt (QEJ31_01390).
* Xanthosine 5'-phosphate <=> Xanthosine. Xanthosine 5'-phosphate + H2O <=> Xanthosine + Orthophosphate (R02719, EC 3.1.3.5). Catalysed by 5'/3'-nucleotidase: surE (QEJ31_12590).
* Xanthosine <=> Xanthine. Xanthosine + Orthophosphate <=> Xanthine + alpha-D-Ribose 1-phosphate (R02297, EC 2.4.2.1). Catalysed by purine-nucleoside phosphorylase: QEJ31_01385.
* L-Asparagine <=> L-Aspartate. ATP + L-Aspartate + Ammonia <=> AMP + Diphosphate + L-Asparagine (R00483, EC 6.3.1.1). Catalysed by aspartate--ammonia ligase: asnA (QEJ31_09825).
* L-Asparagine <=> L-Aspartate. L-Asparagine + H2O <=> L-Aspartate + Ammonia (R00485, EC 3.5.1.1). Catalysed by L-asparaginase: QEJ31_00985.
* L-Asparagine <=> L-Aspartate. ATP + L-Aspartate + L-Glutamine + H2O <=> AMP + Diphosphate + L-Asparagine + L-Glutamate (R00578, EC 6.3.5.4). Catalysed by asparagine synthase (glutamine-hydrolysing): asnB (QEJ31_00185), asnB (QEJ31_04320).
* Ethanol <=> Acetaldehyde. Ethanol + NADP+ <=> Acetaldehyde + NADPH + H+ (R00746, EC 1.1.1.2). Catalysed by alcohol dehydrogenase (NADP+): QEJ31_00580.
* 5-Phosphoribosylamine <=> 5-Phospho-alpha-D-ribose 1-diphosphate. 5-Phosphoribosylamine + Diphosphate + L-Glutamate <=> L-Glutamine + 5-Phospho-alpha-D-ribose 1-diphosphate + H2O (R01072, EC 2.4.2.14). Catalysed by amidophosphoribosyltransferase: purF (QEJ31_12840).
* L-Leucine <=> 4-Methyl-2-oxopentanoate. L-Leucine + H2O + NAD+ <=> 4-Methyl-2-oxopentanoate + Ammonia + NADH + H+ (R01088, EC 1.4.1.9). Catalysed by leucine dehydrogenase: QEJ31_13590.
* L-Leucine <=> 4-Methyl-2-oxopentanoate. L-Leucine + 2-Oxoglutarate <=> 4-Methyl-2-oxopentanoate + L-Glutamate (R01090, EC 2.6.1.42). Catalysed by branched-chain amino acid aminotransferase: QEJ31_10060, QEJ31_13000.
* Butanoyl-CoA <=> Crotonoyl-CoA. Butanoyl-CoA + FAD <=> FADH2 + Crotonoyl-CoA (R01175, EC 1.3.8.7). Catalysed by acyl-CoA dehydrogenase: QEJ31_07845.
* Apo-[acyl-carrier protein] <=> Acyl-carrier protein. CoA + Apo-[acyl-carrier protein] <=> Adenosine 3',5'-bisphosphate + Acyl-carrier protein (R01625, EC 2.7.8.7). Catalysed by holo-[acyl-carrier protein] synthase: acpS (QEJ31_15085).
* (S)-3-Hydroxybutanoyl-CoA <=> Acetoacetyl-CoA. (S)-3-Hydroxybutanoyl-CoA + NAD+ <=> Acetoacetyl-CoA + NADH + H+ (R01975, EC 1.1.1.35). Catalysed by 3-hydroxyacyl-CoA dehydrogenase / enoyl-CoA hydratase / 3-hydroxybutyryl-CoA epimerase: QEJ31_11150.
* N-Acetylornithine <=> N-Acetyl-L-glutamate 5-semialdehyde. N-Acetylornithine + 2-Oxoglutarate <=> N-Acetyl-L-glutamate 5-semialdehyde + L-Glutamate (R02283, EC 2.6.1.11). Catalysed by acetylornithine/N-succinyldiaminopimelate aminotransferase: QEJ31_02870.
* (S)-3-Hydroxybutanoyl-CoA <=> Crotonoyl-CoA. (S)-3-Hydroxybutanoyl-CoA <=> Crotonoyl-CoA + H2O (R03026, EC 4.2.1.150, 4.2.1.17). Catalysed by short-chain-enoyl-CoA hydratase: QEJ31_07955, QEJ31_09700; 3-hydroxyacyl-CoA dehydrogenase / enoyl-CoA hydratase / 3-hydroxybutyryl-CoA epimerase: QEJ31_11150.
* (S)-2-Methylbutanoyl-CoA <=> 2-Methylbut-2-enoyl-CoA. (S)-2-Methylbutanoyl-CoA + Acceptor <=> 2-Methylbut-2-enoyl-CoA + Reduced acceptor (R03172, EC 1.3.8.7). Catalysed by acyl-CoA dehydrogenase: QEJ31_07845.
* Links (S)-2-Methylbutanoyl-CoA and CoA. (S)-2-Methylbutanoyl-CoA + Enzyme N6-(dihydrolipoyl)lysine <=> CoA + [Dihydrolipoyllysine-residue (2-methylpropanoyl)transferase] S-(2-methylbutanoyl)dihydrolipoyllysine (R03174, EC 2.3.1.168). Catalysed by 2-oxoisovalerate dehydrogenase E2 component (dihydrolipoyl transacylase): QEJ31_13665.
* 5-Phosphoribosylamine <=> 5'-Phosphoribosylglycinamide. ATP + 5-Phosphoribosylamine + Glycine <=> ADP + Orthophosphate + 5'-Phosphoribosylglycinamide (R04144, EC 6.3.4.13). Catalysed by fusion protein PurCD: QEJ31_12820.
* 5'-Phosphoribosylglycinamide <=> 5'-Phosphoribosyl-N-formylglycinamide. 10-Formyltetrahydrofolate + 5'-Phosphoribosylglycinamide <=> Tetrahydrofolate + 5'-Phosphoribosyl-N-formylglycinamide (R04325, EC 2.1.2.2). Catalysed by phosphoribosylglycinamide formyltransferase 1: QEJ31_12815.
* 5'-Phosphoribosyl-N-formylglycinamide <=> 2-(Formamido)-N1-(5'-phosphoribosyl)acetamidine. ATP + 5'-Phosphoribosyl-N-formylglycinamide + L-Glutamine + H2O <=> ADP + Orthophosphate + 2-(Formamido)-N1-(5'-phosphoribosyl)acetamidine + L-Glutamate (R04463, EC 6.3.5.3). Catalysed by phosphoribosylformylglycinamidine synthase subunit PurQ / glutaminase: QEJ31_12850; phosphoribosylformylglycinamidine synthase subunit PurL: QEJ31_12845.
* 2-(Formamido)-N1-(5'-phosphoribosyl)acetamidine <=> Aminoimidazole ribotide. ATP + 2-(Formamido)-N1-(5'-phosphoribosyl)acetamidine <=> ADP + Orthophosphate + Aminoimidazole ribotide (R04208, EC 6.3.3.1). Catalysed by phosphoribosylformylglycinamidine cyclo-ligase: purM (QEJ31_12810).
* Aminoimidazole ribotide <=> 5-Carboxyamino-1-(5-phospho-D-ribosyl)imidazole. ATP + Aminoimidazole ribotide + HCO3- <=> ADP + Orthophosphate + 5-Carboxyamino-1-(5-phospho-D-ribosyl)imidazole (R07404, EC 6.3.4.18). Catalysed by 5-(carboxyamino)imidazole ribonucleotide synthase: QEJ31_12830.
* 5-Carboxyamino-1-(5-phospho-D-ribosyl)imidazole <=> 1-(5-Phospho-D-ribosyl)-5-amino-4-imidazolecarboxylate (R07405, EC 5.4.99.18). Catalysed by 5-(carboxyamino)imidazole ribonucleotide mutase: purE (QEJ31_12835).
* 1-(5-Phospho-D-ribosyl)-5-amino-4-imidazolecarboxylate <=> 1-(5'-Phosphoribosyl)-5-amino-4-(N-succinocarboxamide)-imidazole. ATP + 1-(5-Phospho-D-ribosyl)-5-amino-4-imidazolecarboxylate + L-Aspartate <=> ADP + Orthophosphate + 1-(5'-Phosphoribosyl)-5-amino-4-(N-succinocarboxamide)-imidazole (R04591, EC 6.3.2.6). Catalysed by fusion protein PurCD: QEJ31_12820.
* 1-(5'-Phosphoribosyl)-5-amino-4-(N-succinocarboxamide)-imidazole <=> 1-(5'-Phosphoribosyl)-5-amino-4-imidazolecarboxamide. 1-(5'-Phosphoribosyl)-5-amino-4-(N-succinocarboxamide)-imidazole <=> Fumarate + 1-(5'-Phosphoribosyl)-5-amino-4-imidazolecarboxamide (R04559, EC 4.3.2.2). Catalysed by adenylosuccinate lyase: purB (QEJ31_12855).
* 1-(5'-Phosphoribosyl)-5-amino-4-imidazolecarboxamide <=> 1-(5'-Phosphoribosyl)-5-formamido-4-imidazolecarboxamide. 10-Formyltetrahydrofolate + 1-(5'-Phosphoribosyl)-5-amino-4-imidazolecarboxamide <=> Tetrahydrofolate + 1-(5'-Phosphoribosyl)-5-formamido-4-imidazolecarboxamide (R04560, EC 2.1.2.3). Catalysed by phosphoribosylaminoimidazolecarboxamide formyltransferase / IMP cyclohydrolase: purH.
* (2S,3S)-3-Hydroxy-2-methylbutanoyl-CoA <=> 2-Methylacetoacetyl-CoA. (2S,3S)-3-Hydroxy-2-methylbutanoyl-CoA + NAD+ <=> 2-Methylacetoacetyl-CoA + NADH + H+ (R04203, EC 1.1.1.35). Catalysed by 3-hydroxyacyl-CoA dehydrogenase / enoyl-CoA hydratase / 3-hydroxybutyryl-CoA epimerase: QEJ31_11150.
* (2S,3S)-3-Hydroxy-2-methylbutanoyl-CoA <=> 2-Methylbut-2-enoyl-CoA. (2S,3S)-3-Hydroxy-2-methylbutanoyl-CoA <=> 2-Methylbut-2-enoyl-CoA + H2O (R04204, EC 4.2.1.17). Catalysed by 3-hydroxyacyl-CoA dehydrogenase / enoyl-CoA hydratase / 3-hydroxybutyryl-CoA epimerase: QEJ31_11150.
* 2-Octaprenyl-6-methoxy-1,4-benzoquinone <=> 2-Octaprenyl-3-methyl-6-methoxy-1,4-benzoquinone. 2-Octaprenyl-6-methoxy-1,4-benzoquinone + S-Adenosyl-L-methionine <=> 2-Octaprenyl-3-methyl-6-methoxy-1,4-benzoquinone + S-Adenosyl-L-homocysteine (R04990). Catalysed by demethylmenaquinone methyltransferase / 2-methoxy-6-polyprenyl-1,4-benzoquinol methylase: QEJ31_02380, ubiE.
* 2-Octaprenyl-3-methyl-5-hydroxy-6-methoxy-1,4-benzoquinone <=> Ubiquinone-8. 2-Octaprenyl-3-methyl-5-hydroxy-6-methoxy-1,4-benzoquinone + S-Adenosyl-L-methionine <=> Ubiquinone-8 + S-Adenosyl-L-homocysteine (R05614, EC 2.1.1.64). Catalysed by 2-polyprenyl-6-hydroxyphenyl methylase / 3-demethylubiquinone-9 3-methyltransferase: ubiG.
* D-Fructose <=> D-Fructose 6-phosphate. ATP + D-Fructose <=> ADP + D-Fructose 6-phosphate (R00760, EC 2.7.1.4). Catalysed by fructokinase: QEJ31_01110.
* Enzyme N6-(dihydrolipoyl)lysine + NAD+ <=> Enzyme N6-(lipoyl)lysine + NADH + H+ (R07618, EC 1.8.1.4). Catalysed by dihydrolipoyl dehydrogenase: lpdA.

Other genes on the map
* ppdK (QEJ31_11990): pyruvate, phosphate dikinase [K01006; EC 2.7.9.1]
* aguB (QEJ31_05565): N-carbamoylputrescine amidase [K12251; EC 3.5.1.53]
* QEJ31_14490: TauD/TfdA family dioxygenase [K22874; EC 1.14.20.9, 1.14.20.10]
* QEJ31_03455: L-tyrosine/L-tryptophan isonitrile synthase family protein [K22952; EC 4.1.99.24]
* QEJ31_14485: isocyanide synthase family protein [K22952; EC 4.1.99.24]

Modules complete in this genome
* Lysine biosynthesis, DAP aminotransferase pathway, aspartate => lysine (M00527)
* C10-C20 isoprenoid biosynthesis, bacteria (M00364)
* Ornithine-ammonia cycle (M00978)

Related pathways
* Glycolysis / Gluconeogenesis; Citrate cycle (TCA cycle); Pentose phosphate pathway; Ascorbate and aldarate metabolism; Steroid biosynthesis; Ubiquinone and other terpenoid-quinone biosynthesis; Arginine biosynthesis; Purine metabolism; Alanine, aspartate and glutamate metabolism; Glycine, serine and threonine metabolism; Monobactam biosynthesis; Cysteine and methionine metabolism; Valine, leucine and isoleucine degradation; Valine, leucine and isoleucine biosynthesis; Lysine biosynthesis; Carbapenem biosynthesis; Histidine metabolism; Tryptophan metabolism; Phenylalanine, tyrosine and tryptophan biosynthesis; Novobiocin biosynthesis; Cyanoamino acid metabolism; Starch and sucrose metabolism; Streptomycin biosynthesis; Polyketide sugar unit biosynthesis; Acarbose and validamycin biosynthesis; Glycerophospholipid metabolism; alpha-Linolenic acid metabolism; Glyoxylate and dicarboxylate metabolism; Butanoate metabolism; Riboflavin metabolism; Pantothenate and CoA biosynthesis; Porphyrin metabolism; Terpenoid backbone biosynthesis; Carotenoid biosynthesis; Sesquiterpenoid and triterpenoid biosynthesis; Biosynthesis of various other secondary metabolites
